Valine, leucine, and isoleucine metabolism in Escherichia coli OK1180
Subsystem of AGORA2 Escherichia coli OK1180, a genome-scale metabolic model of Escherichia coli OK1180, version 2.01. It holds 29 reactions and 28 genes.

1. acyl-CoA dehydrogenase (Isobutiryl-CoA) (ACOADH2), EC 1.3.8.1
   2 isobutyryl-CoA(4-) + O2 → 2 2-Methylprop-2-enoyl-CoA + 2 H2O  (cytosol)
   Genes: ECOK1180_RS12445

2. dihydroxy-acid dehydratase (2,3-dihydroxy-3-methylbutanoate) (DHAD1), EC 4.2.1.9
   (R)-2,3-Dihydroxy-3-methylbutanoate → 3-methyl-2-oxobutanoate + H2O  (cytosol)
   Genes: 670904.4.3257.peg

3. 3-methyl-2-oxobutanoate synthase (3MOBS), EC 2.3.3.13, 4.1.3.12
   3-Carboxy-3-hydroxy-4-methylpentanoate + CoA + H+ ⇌ 3-methyl-2-oxobutanoate + Acetyl-CoA + H2O  (cytosol)
   Genes: 670904.4.4926.peg

4. Valine Transaminase (VALTA), EC 2.6.1.42, 2.6.1.6
   2-Oxoglutarate + L-valine ⇌ 3-methyl-2-oxobutanoate + L-glutamate  (cytosol)
   Genes: 670904.4.3256_18.peg

5. Valine-pyruvate aminotransferase, reversible (VPAMTr), EC 2.6.1.66
   Pyruvate + L-valine ⇌ 3-methyl-2-oxobutanoate + L-alanine  (cytosol)
   Genes: 670904.4.1709.peg

6. Isoleucine Transaminase (ILETA), EC 2.6.1.42
   2-Oxoglutarate + L-isoleucine ⇌ 3-methyl-2-oxopentanoate + L-glutamate  (cytosol)
   Genes: 670904.4.3256_18.peg

7. 2-oxoisovalerate dehydrogenase (acylating; 3-methyl-2-oxopentanoate) (OIVD3), EC 1.2.1.25
   3-methyl-2-oxopentanoate + CoA + NAD+ → 2-methylbutanoyl-CoA(4-) + CO2 + NADH  (cytosol)

8. (S)-2-methylbutanoyl-CoA:oxygen 2,3-oxidoreductase (ACOAD20), EC 1.3.8.1
   2 2-methylbutanoyl-CoA(4-) + O2 → 2 2-methylcrotonoyl-CoA(4-) + 2 H2O  (cytosol)
   Genes: ECOK1180_RS12445

9. Leucine Transaminase (LEUTA), EC 2.6.1.42, 2.6.1.6, 2.6.1.67
   2-Oxoglutarate + L-leucine ⇌ 4-methyl-2-oxopentanoate + L-glutamate  (cytosol)
   Genes: 670904.4.3256_18.peg

10. 2-oxoisovalerate dehydrogenase (acylating; 4-methyl-2-oxopentaoate) (OIVD1r), EC 1.2.1.25
   4-methyl-2-oxopentanoate + CoA + NAD+ ⇌ CO2 + Isovaleryl-CoA + NADH  (cytosol)

11. 3 hydroxyisobutyrate dehydrogenase (HIBD), EC 1.1.1.31
   3-hydroxy-2-methylpropanoate + NAD+ → 2-methyl-3-oxopropanoate + H+ + NADH  (cytosol)
   Genes: ECOK1180_RS10760 or ECOK1180_RS07880

12. (2R,3S)-3-methylmalate:NAD+ oxidoreductase (IPMD2)
   D-erythro-3-Methylmalate + NAD+ → 2-Oxobutanoate + CO2 + NADH  (cytosol)
   Genes: 670904.4.4925.peg

13. (S)-2-Aceto-2-hydroxybutanoate pyruvate-lyase (carboxylating) (ACHBPL), EC 2.2.1.6
   2-Oxobutanoate + Hydroxy ethyl Thiamin diphosphate ⇌ (S)-2-Aceto-2-hydroxybutanoate + Thiamine diphosphate  (cytosol)
   Genes: 670904.4.3155_7.peg or 670904.4.3156_6.peg or 670904.4.3254_6.peg or 670904.4.3255_7.peg or 670904.4.4930_6.peg or 670904.4.4931_7.peg

14. (S)-2-Aceto-2-hydroxybutanoate isomerase (2AHBUTI), EC 1.1.1.86, 5.4.99.3
   (S)-2-Aceto-2-hydroxybutanoate ⇌ (R)-3-Hydroxy-3-methyl-2-oxopentanoate  (cytosol)
   Genes: ECOK1180_RS11110

15. (R)-2,3-Dihydroxy-3-methylpentanoate:NADP+ oxidoreductase (23DHMPO), EC 1.1.1.86
   (R)-2,3-Dihydroxy-3-methylpentanoate + NADP+ ⇌ (R)-3-Hydroxy-3-methyl-2-oxopentanoate + H+ + NADPH  (cytosol)
   Genes: ECOK1180_RS11110

16. ketol-acid reductoisomerase (2-Acetolactate) (KARA2), EC 1.1.1.86
   (S)-2-Aceto-2-hydroxybutanoate + H+ + NADPH ⇌ (R)-2,3-Dihydroxy-3-methylpentanoate + NADP+  (cytosol)
   Genes: 670904.4.3260.peg

17. Dihydroxy-acid dehydratase (2,3-dihydroxy-3-methylpentanoate) (DHAD2), EC 4.2.1.9
   (R)-2,3-Dihydroxy-3-methylpentanoate → 3-methyl-2-oxopentanoate + H2O  (cytosol)
   Genes: 670904.4.3257.peg

18. pyruvatethiamin diphosphate acetaldehydetransferase (ACLS_a), EC 2.2.1.6
   H+ + Pyruvate + Thiamine diphosphate → CO2 + Hydroxy ethyl Thiamin diphosphate  (cytosol)
   Genes: ((ECOK1180_RS11135 or ECOK1180_RS0127635 or ECOK1180_RS03590) and (ECOK1180_RS11140 or ECOK1180_RS11605 or ECOK1180_RS03595)) or ECOK1180_RS03435

19. 2-Acetolactate pyruvate-lyase (carboxylating) (ACLS_b), EC 2.2.1.6
   (S)-2-Acetolactate + Thiamine diphosphate ⇌ Hydroxy ethyl Thiamin diphosphate + Pyruvate  (cytosol)
   Genes: 670904.4.3155_7.peg or 670904.4.3156_6.peg or 670904.4.3254_6.peg or 670904.4.3255_7.peg or 670904.4.4930_6.peg or 670904.4.4931_7.peg

20. Lipoamide synthase (LPAMS), EC 1.2.4.1
   S-Acetyldihydrolipoamide + Thiamine diphosphate → Hydroxy ethyl Thiamin diphosphate + lipoamide  (cytosol)
   Genes: ECOK1180_RS03435

21. 3-isopropylmalate dehydrogenase (EC 1.1.1.85) (IPMDr)
   3-Carboxy-2-hydroxy-4-methylpentanoate + NAD+ ⇌ 3-Carboxy-4-methyl-2-oxopentanoate + H+ + NADH  (cytosol)
   Genes: 670904.4.4925.peg

22. 2-Oxo-4-methyl-3-carboxypentanoate decarboxylation (OMCDC), EC 1.1.1.85
   3-Carboxy-4-methyl-2-oxopentanoate + H+ → 4-methyl-2-oxopentanoate + CO2  (cytosol)

23. 3-isopropylmalate dehydratase (IPPMIa), EC 4.2.1.33
   3-Carboxy-2-hydroxy-4-methylpentanoate ⇌ 2-Isopropylmaleate + H2O  (cytosol)
   Genes: 670904.4.4923_16.peg or 670904.4.4924_15.peg

24. 2-isopropylmalate hydratase (IPPMIb), EC 4.2.1.33
   2-Isopropylmaleate + H2O ⇌ 3-Carboxy-3-hydroxy-4-methylpentanoate  (cytosol)
   Genes: 670904.4.4923_16.peg or 670904.4.4924_15.peg

25. ketol-acid reductoisomerase (2,3-dihydroxy-3-methylbutanoate) (KARA1), EC 1.1.1.86
   (R)-2,3-Dihydroxy-3-methylbutanoate + NADP+ ⇌ (S)-2-Acetolactate + H+ + NADPH  (cytosol)
   Genes: 670904.4.3260.peg

26. (S)-2-Acetolactate isomerase (ALACI), EC 5.4.99.3, 1.1.1.86
   (S)-2-Acetolactate ⇌ 2-Oxo-3-hydroxyisovalerate  (cytosol)
   Genes: 670904.4.3260.peg

27. ketol-acid reductoisomerase (2,3-dihydroxy-3-methylbutanoate) (KARA3), EC 1.1.1.86
   (R)-2,3-Dihydroxy-3-methylbutanoate + NADP+ ⇌ 2-Oxo-3-hydroxyisovalerate + H+ + NADPH  (cytosol)
   Genes: 670904.4.3260.peg

28. 2-Methylacetyl-CoA thiolase (MACCOAT), EC 2.3.1.16
   2-methylacetoacetyl-CoA(4-) + CoA → Acetyl-CoA + Propanoyl-CoA  (cytosol)
   Genes: ECOK1180_RS07885 or ECOK1180_RS10765

29. Methylmalonyl Coenzyme A Decarboxylase (MMCD), EC 4.1.1.9
   H+ + (S)-methylmalonyl-CoA(5-) → CO2 + Propanoyl-CoA  (cytosol)
   Genes: ECOK1180_RS21045

Genes: ECOK1180_RS11110, 670904.4.4926.peg, 670904.4.3155_7.peg, 670904.4.3156_6.peg, 670904.4.3254_6.peg, 670904.4.3255_7.peg, 670904.4.4930_6.peg, 670904.4.4931_7.peg, ECOK1180_RS11135, ECOK1180_RS0127635, ECOK1180_RS03590, ECOK1180_RS11140, ECOK1180_RS11605, ECOK1180_RS03595, ECOK1180_RS03435, ECOK1180_RS12445, 670904.4.3260.peg, 670904.4.3257.peg, ECOK1180_RS10760, ECOK1180_RS07880, 670904.4.3256_18.peg, 670904.4.4925.peg, 670904.4.4923_16.peg, 670904.4.4924_15.peg, ECOK1180_RS07885, ECOK1180_RS10765, ECOK1180_RS21045, 670904.4.1709.peg